Phospholipid Biosynthesis CL(14:1(9Z)/14:1(9Z)/15:0/27:1(9Z)) (PW759833)

Organism: Escherichia coli
Category: Metabolic

Summary
Phospholipids are membrane components in E. coli. The major phospholipids of E. coli are phosphatidylethanolamine, phosphatidylglycerol and cardiolipin. All phospholipids contain sn-glycerol-3-phosphate esterified with fatty acids at the sn-1 and sn-2 positions. The reaction starts from a glycerone phosphate (dihydroxyacetone phosphate) produced in glycolysis. The glycerone phosphate is transformed to a sn-glycerol 3-phosphate (glycerol 3 phosphate) by NADPH driven glycerol-3-phosphate dehydrogenase. Sn-glycerol 3-phosphate is transformed to a 1-acyl-sn-glycerol 3-phosphate(1-oleyl-2-lyso-phosphatidate , 1-palmitoylglycerol 3-phosphate , 1-stearoyl-sn-glycerol 3-phosphate). This can be achieve by a sn-glycerol-3-phosphate 1-0-acyltransferase that interacts either with a long-chain acyl-CoA or with an acyl-[acp]. The 1-acyl-sn-glycerol 3-phosphate is transformed into a 1,2-diacyl-sn-glycerol 3-phosphate through a 1-acylglycerol-3-phosphate O-acyltransferase. This compound is then converted into a CPD-diacylglycerol through a CTP (phosphatidate cytididyltransferase. CPD-diacylglycerol can be transformed either to a L-1-phosphatidylserine or a L-1-phosphatidylglycerol-phosphate through a phosphatidylserine synthase or a phosphatidylglycerophosphate synthase respectively. The L-1-phosphatidylserine transforms into L-1-phosphatidylethanolamine through a phosphatidylserine decarboxylase, o the other hand L-1-phosphatidylglycerol-phosphate gets transformed into a L-1-phosphatidyl-glycerol through a phosphatidylglycerophosphatase. These 2 products combines produce a cardiolipin and a ethanolamine. The L-1 phosphatidyl-glycerol can also interact with cardiolipin synthase resulting in a glycerol and a cardiolipin.

References
PMID 26443744